Protein export - Nostoc sp. PCC 7107
KEGG pathway nos03060
Organism: Nostoc sp. PCC 7107 (Prokaryotes > Bacteria > Cyanobacteriota > Nostoc)
Projected from a reference pathway through KEGG orthologs, so not all of it need apply to this organism.
Class: Genetic Information Processing > Folding, sorting and degradation

Genes:
* Nos7107_2598: protein translocase subunit secY/sec61 alpha [K03076]
* Nos7107_4100: protein translocase subunit secE/sec61 gamma [K03073]
* Nos7107_2579: preprotein translocase, SecG subunit [K03075]
* Nos7107_1521: protein-export membrane protein SecD [K03072]
* Nos7107_1522: protein translocase subunit secF [K03074]
* Nos7107_0200: membrane protein insertase, YidC/Oxa1 family [K03217]
* Nos7107_0690: protein translocase subunit secA [K03070; EC 7.4.2.8]
* Nos7107_3814: signal recognition particle subunit FFH/SRP54 (srp54) [K03106; EC 3.6.5.4]
* Nos7107_0064: signal recognition particle-docking protein FtsY [K03110]
* Nos7107_2052: arsenite efflux ATP-binding protein ArsA [K01551; EC 7.3.2.7, 7.3.-.-]
* Nos7107_0904: Sec-independent protein translocase TatA [K03116]
* Nos7107_4004: Sec-independent protein translocase protein tatA/E-like protein [K03116]
* Nos7107_0944: Sec-independent protein translocase TatC [K03118]
* Nos7107_0314: signal peptidase I [K03100; EC 3.4.21.89]
* Nos7107_1848: signal peptidase I [K03100; EC 3.4.21.89]
* Nos7107_2977: signal peptidase I [K03100; EC 3.4.21.89]
* Nos7107_2292: signal peptidase II [K03101; EC 3.4.23.36]
